Path2Models BMID000000142184: Sulfur metabolism
Organism: Pseudomonas putida HB3267
13 reactions and 16 genes.
The model assigns no subsystems; reactions are grouped by the KEGG pathway of their KEGG reaction, so a group may be only a fragment of its pathway. Arrows are two-way because the pipeline did not curate directions.

reaction | equation | compartment | EC | gene rule | PMID
MNXR30965_i: O3-acetyl-L-serine:hydrogen-sulfide 2-amino-2-carboxyethyltransferase | acetate + L-cysteine zwitterion ⇌ O-acetyl-L-serine zwitterion + hydrogen sulfide | intracellular | 2.5.1.47, 2.5.1.49, 2.5.1.65, 4.2.99.8 | B479_06310 or B479_19530 | -
MNXR4808_i: acetyl-CoA:L-serine O-acetyltransferase | CoA + O-acetyl-L-serine zwitterion ⇌ acetyl-CoA(4-) + L-serine | intracellular | 2.3.1.30 | B479_01570 or B479_04695 or B479_13610 | -
MNXR32404_i: O4-succinyl-L-homoserine:hydrogen sulfide S-(3-amino-3-carboxypropyl)transferase | O-succinyl-L-homoserinate(1-) + hydrogen sulfide ⇌ homocysteine zwitterion + succinate(2-) | intracellular | 2.5.1.-, 2.5.1.48, 4.2.99.9 | B479_07680 | -
MNXR4987_i: Taurine, 2-oxoglutarate:O2 oxidoreductase (sulfite-forming) | CO(2) + ammonioacetaldehyde + succinate(2-) + HSO(3)(-) ⇌ 2-oxoglutarate + taurine + dioxygen | intracellular | 1.14.11.17 | B479_01190 or B479_01475 or B479_01580 or B479_12595 | -
MNXR32737_i: hydrogen-sulfide:NADP+ oxidoreductase | 3 H2O + 3 NADP(+) + hydrogen sulfide ⇌ 3 H(+) + 3 NADPH + HSO(3)(-) | intracellular | 1.8.1.2, 1.8.2.2 | B479_04800 or B479_09690 | -
MNXR4102_i: adenosine 3',5'-bisphosphate,sulfite:oxidized-thioredoxin oxidoreductase (3'-phosphoadenosine-5'-phosphosulfate -forming) | H(+) + thioredoxin disulfide + adenosine 3',5'-bisphosphate + HSO(3)(-) ⇌ thioredoxin + 3'-phosphoadenosine-5'-phosphosulfate | intracellular | 1.8.4.8 | B479_09455 | -
MNXR513_i: ATP:adenylylsulfate 3'-phosphotransferase | H(+) + 3'-phosphoadenosine-5'-phosphosulfate + ADP ⇌ adenosine 5'-phosphosulfate + ATP | intracellular | 2.7.1.25 | B479_22075 or B479_01740 | -
MNXR4764_i: ATP:sulfate adenylyltransferase | H(+) + ATP + sulfate ⇌ diphosphate(3-) + adenosine 5'-phosphosulfate | intracellular | 2.7.7.4 | B479_22075 or B479_22080 | -
MNXR966_i: 3'-Phospho-5'-adenylyl sulfate 3'-phosphohydrolase | H2O + 3'-phosphoadenosine-5'-phosphosulfate ⇌ adenosine 5'-phosphosulfate + phosphate | intracellular | 3.1.3.7 | B479_01740 or B479_22075 | -
MNXR4859_i: ADP:sulfate adenylyltransferase | H(+) + sulfate + ADP ⇌ adenosine 5'-phosphosulfate + phosphate | intracellular | 2.7.7.5 | B479_22075 or B479_22080 | -
MNXR5457_i: Adenylylsulfate sulfohydrolase | H2O + adenosine 5'-phosphosulfate ⇌ 2 H(+) + AMP + sulfate | intracellular | 3.6.2.1 | B479_22075 or B479_22080 | -
MNXR56739_i: Hydrogen-sulfide:ferredoxin oxidoreductase | 8 H(+) + 3 reduced ferredoxin + HSO(3)(-) ⇌ 3 oxidized ferredoxin + 3 H2O + hydrogen sulfide | intracellular | 1.8.7.1 | B479_04800 or B479_09690 | -
MNXR56720_i: hydrogen-sulfide:acceptor oxidoreductase | 3 H2O + hydrogen sulfide + an oxidized electron acceptor ⇌ 6 H(+) + AH2 + HSO(3)(-) | intracellular | 1.8.99.1 | B479_04800 or B479_09690 | -